One subsystem of output (mishakula-group/BioEMMA_article), a genome-scale metabolic model of an organism or community that the file does not name: 13 reactions and 4 genes.

1. 4-fumarylacetoacetate fumarylhydrolase, EC 3.7.1.2
   H2O + Fumarylacetoacetate => H+ + Fumarate + Acetoacetate  (cytosol)
   Genes: BJKHBEAE_01451

2. methionine aminotransferase, EC 2.6.1.1, 2.6.1.57, 2.6.1.5, 2.6.1.27
   L-Tyrosine + 4-methylthio 2-oxobutyrate <=> L-Methionine + p-hydroxyphenylpyruvate  (cytosol)
   Genes: BJKHBEAE_00475 or BJKHBEAE_01739

3. 2-keto-4-methylthiobutyrate transamination, EC 2.6.1.1, 2.6.1.57, 2.6.1.27
   L-Glutamate + 4-methylthio 2-oxobutyrate <=> 2-Oxoglutarate + L-Methionine  (cytosol)
   Genes: BJKHBEAE_00475 or BJKHBEAE_01739 or BJKHBEAE_03046

4. L-Aspartate:2-oxoglutarate aminotransferase, EC 2.6.1.1, 2.6.1.57, 2.6.1.27
   2-Oxoglutarate + L-Aspartate <=> L-Glutamate + Oxaloacetate  (cytosol)
   Genes: BJKHBEAE_00475 or BJKHBEAE_01739 or BJKHBEAE_03046

5. L-Tryptophan:2-oxoglutarate aminotransferase, EC 2.6.1.1, 2.6.1.57, 2.6.1.27
   2-Oxoglutarate + L-Tryptophan <=> L-Glutamate + Indolepyruvate  (cytosol)
   Genes: BJKHBEAE_00475 or BJKHBEAE_01739 or BJKHBEAE_03046

6. L-Phenylalanine:2-oxoglutarate aminotransferase, EC 2.6.1.1, 2.6.1.57, 2.6.1.27
   2-Oxoglutarate + L-Phenylalanine <=> L-Glutamate + Phenylpyruvate  (cytosol)
   Genes: BJKHBEAE_00475 or BJKHBEAE_01739 or BJKHBEAE_03046

7. L-Tyrosine:2-oxoglutarate aminotransferase, EC 2.6.1.1, 2.6.1.57, 2.6.1.27
   2-Oxoglutarate + L-Tyrosine <=> L-Glutamate + p-hydroxyphenylpyruvate  (cytosol)
   Genes: BJKHBEAE_00475 or BJKHBEAE_01739 or BJKHBEAE_03046

8. L-Cysteine:2-oxoglutarate aminotransferase, EC 2.6.1.1, 2.6.1.57, 2.6.1.27
   2-Oxoglutarate + L-Cysteine <=> L-Glutamate + Mercaptopyruvate  (cytosol)
   Genes: BJKHBEAE_00475 or BJKHBEAE_01739 or BJKHBEAE_03046

9. L-Cysteate:2-oxoglutarate aminotransferase, EC 2.6.1.1, 2.6.1.57, 2.6.1.27
   2-Oxoglutarate + L-Cysteate <=> L-Glutamate + 3-Sulfopyruvate  (cytosol)
   Genes: BJKHBEAE_00475 or BJKHBEAE_01739 or BJKHBEAE_03046

10. 3-Sulfino-L-alanine:2-oxoglutarate aminotransferase, EC 2.6.1.1, 2.6.1.57, 2.6.1.27
   2-Oxoglutarate + 3-Sulfinoalanine <=> L-Glutamate + 3-Sulfinopyruvate  (cytosol)
   Genes: BJKHBEAE_00475 or BJKHBEAE_01739 or BJKHBEAE_03046

11. 5-Hydroxy-L-tryptophan:2-oxoglutarate aminotransferase, EC 2.6.1.1, 2.6.1.57, 2.6.1.27
   2-Oxoglutarate + 5-Hydroxy-L-tryptophan <=> L-Glutamate + 5-Hydroxyindolepyruvate  (cytosol)
   Genes: BJKHBEAE_00475 or BJKHBEAE_01739 or BJKHBEAE_03046

12. L-erythro-4-Hydroxyglutamate:2-oxoglutarate aminotransferase, EC 2.6.1.1, 2.6.1.57, 2.6.1.27
   2-Oxoglutarate + (2S,4R)-2-amino-4-hydroxypentanedioate <=> L-Glutamate + (2R)-2-hydroxy-4-oxopentanedioate  (cytosol)
   Genes: BJKHBEAE_00475 or BJKHBEAE_01739 or BJKHBEAE_03046

13. L-arogenate:2-oxoglutarate aminotransferase, EC 2.6.1.1, 2.6.1.57, 2.6.1.27
   Oxaloacetate + Pretyrosine <=> L-Aspartate + Prephenate  (cytosol)
   Genes: BJKHBEAE_00475 or BJKHBEAE_01739 or BJKHBEAE_03046

Subsystem: L-tyrosine degradation I